One subsystem of Path2Models BMID000000142323, a genome-scale metabolic model of Alteromonas macleodii (strain Balearic Sea AD45): 1 reaction and 1 gene.
The model assigns no subsystems; reactions are grouped by the KEGG pathway of their KEGG reaction, so a group may be only a fragment of its pathway. Arrows are two-way because the pipeline did not curate directions.

1. (1S,2R)-1-C-(indol-3-yl)glycerol 3-phosphate D-glyceraldehyde-3-phosphate-lyase, EC 4.1.2.8, 4.2.1.20
   indole + D-glyceraldehyde 3-phosphate <-> (1S,2R)-1-C-(indol-3-yl)glycerol 3-phosphate(2-)  (intracellular)
   Genes: AMBAS45_06760

Subsystem: Benzoxazinoid biosynthesis